AGORA2 Streptococcus mutans TCI 222: Thiamine metabolism
Organism: Streptococcus mutans TCI 222
4 reactions and 7 genes.

1. Thiamine-Triphosphatase (THMTP), EC 3.6.1.28
   Water + thiamine(1+) triphosphate(4-) → proton + hydrogenphosphate + Thiamine diphosphate  (cytosol)
   Genes: hisE [WP_002263183.1]

2. thiazole phosphate synthesis (THZPSN)
   ATP + L-cysteine + 1-deoxy-D-xylulose 5-phosphate + L-tyrosine → 4-Hydroxy-benzyl alcohol + 4-Methyl-5-(2-phosphoethyl)-thiazole + L-alanine + AMP + Carbon dioxide + Water + proton + Diphosphate  (cytosol)
   Genes: unknown genes and (I6L88_RS04155 [WP_002262287.1] or KA9_RS0104645 or I6L88_RS07735 [WP_002271229.1]) and unknown gene

3. Thiamin Pyrophosphokinase (Ec 2.7.6.2) (TMDPK)
   ATP + Thiamin → AMP + proton + Thiamine diphosphate  (cytosol)
   Genes: KA9_RS0101530

4. thiamine-phosphate kinase (TMPK), EC 2.7.4.16
   ATP + Thiamin monophosphate → ADP + Thiamine diphosphate  (cytosol)
   Genes: KA9_RS0104130 or WP_002271088.1